One subsystem of SRR9205817.asm1 (Gibbons-Lab/2021_microbiome_course_data), a genome-scale metabolic model of an organism or community that the file does not name: 8 reactions and 2 genes.
The model file names no subsystems; reactions are grouped by the subsystem or pathway that their identifiers have in BiGG, VMH, KEGG or MetaCyc, so a group may be only a fragment of its pathway.

1. NADH hydratase
   H2O + Nicotinamide adenine dinucleotide - reduced → (R)-NADHX  (cytosol)
   Genes: k141_142_7 (can also be spontaneous)

2. NADHX epimerase
   Adenosine 5'-(3-{5-[(2S)-5-carbamoyl-2-hydroxy-3,4-dihydropyridin-1-yl]-5-deoxy-?-D-ribofuranosyl} dihydrogen diphosphate) ⇌ (R)-NADHX  (cytosol)
   Genes: k141_43_106

3. NADH hydratase
   H2O + Nicotinamide adenine dinucleotide - reduced → Adenosine 5'-(3-{5-[(2S)-5-carbamoyl-2-hydroxy-3,4-dihydropyridin-1-yl]-5-deoxy-?-D-ribofuranosyl} dihydrogen diphosphate)  (cytosol)
   Genes: k141_142_7 (can also be spontaneous)

4. NADHX dehydratase
   ADP + Adenosine 5'-(3-{5-[(2S)-5-carbamoyl-2-hydroxy-3,4-dihydropyridin-1-yl]-5-deoxy-?-D-ribofuranosyl} dihydrogen diphosphate) → AMP + H+ + Nicotinamide adenine dinucleotide - reduced + Phosphate  (cytosol)
   Genes: k141_43_106

5. NADPH hydratase
   H2O + Nicotinamide adenine dinucleotide phosphate - reduced → (R)-NADPHX  (cytosol)
   Genes: k141_142_7 (can also be spontaneous)

6. NADPHX epimerase
   (R)-NADPHX ⇌ (S)-NADPHX  (cytosol)
   Genes: k141_43_106

7. NADPHX dehydratase
   ADP + (S)-NADPHX → AMP + H+ + Nicotinamide adenine dinucleotide phosphate - reduced + Phosphate  (cytosol)
   Genes: k141_43_106

8. NADPH hydratase
   H2O + Nicotinamide adenine dinucleotide phosphate - reduced → (S)-NADPHX  (cytosol)
   Genes: k141_142_7 (can also be spontaneous)

Subsystem: Metabolite Repair